Organism: Tatumella ptyseos ATCC 33301
Category: Metabolite Pathway / Metabolic
Propagated by homology from SMP0000783

Description:
2,3-Dihydroxybenzoate is created from chorismate through isochorismate and 2,3-dihydroxy-2,3-dihydrobenzoate. The biosynthesis of 2,3-dihydroxybenzoate starts from chorismate being converted into isochorismate through isochorismate synthase entC. The N-terminal isochorismate lyase domain of EntB adds hydrogen to the pyruvate group of isochorismate to create 2,3-dihydro-2,3-dihydroxybenzoate. this latter compound to 2,3-dihydroxybenzoate is then converted by the catalyzation of EntA dehydrogenase. This compound then interacts with L-serine and ATP through the enterobactin synthase protein complex resulting in the production of enterobactin. Enterobactin is exported into the periplasmic space through the enterobactin exporter entS. Enterobactin is then exported into the environment through the outer membrane protein TolC. In the environment, enterobactin reacts with iron to produce ferric enterobactin. It is then imported into the periplasmic space through a ferric enterobactin outer membrane transport complex. Ferric enterobactin continues it's journey and enters the cytoplasm via a ferric enterobactin ABC transporter. Once inside the cytoplasm, ferric enterobactin spontaneously releases the iron ion from the enterobactin. Alternatively, it can react with water through an enterochelin esterase resulting in the release of 2,3-dihydroxybenzoylserine, Fe3+, and hydrogen ions.

Pathway: Biosynthesis of Siderophore Group Nonribosomal Peptides (SMP0378227)